One subsystem of AGORA2 Streptococcus agalactiae FSL S3 128, a genome-scale metabolic model of Streptococcus agalactiae FSL S3 128, version 2.01: 4 reactions and 1 gene.

reaction | equation | compartment | EC | gene rule | PMID
GD1b synthase | CMP-N-acetyl-beta-neuraminate(2-) + ganglioside GM1 <=> CMP + GD1b + H+ | cytosol | - | SAG0033_RS0107270 | -
GD2 synthase | N-Acetyl-D-galactosaminyl-1,4-beta-N-acetylneuraminyl-2,3-alpha-D- galactosyl-1,4-beta-D-glucosylceramide + CMP-N-acetyl-beta-neuraminate(2-) <=> CMP + GD2 + H+ | cytosol | - | SAG0033_RS0107270 | -
GQ1 synthase | CMP-N-acetyl-beta-neuraminate(2-) + GT1a <=> CMP + GQ1 + H+ | cytosol | - | SAG0033_RS0107270 | -
GT1b synthase | CMP-N-acetyl-beta-neuraminate(2-) + N-acetylneuraminosyl-D-galactosyl-N-acetyl-D-galactosaminyl-(N-acetylneuraminosyl)-D-galactosyl-D-glucosylceramide dianion <=> CMP + GT1b + H+ | cytosol | - | SAG0033_RS0107270 | -

Subsystem: O-glycan degradation